One subsystem of Published model iYO844, a genome-scale metabolic model of an organism that the file does not name: 8 reactions and 12 genes.
The model file names no subsystems; reactions are grouped by the subsystem or pathway that their identifiers have in BiGG, VMH, KEGG or MetaCyc, so a group may be only a fragment of its pathway.

reaction | equation | compartment | EC | gene rule | PMID
succinate dehydrogenase | fad + succ <=> fadh2 + fum | cytoplasm | 1.3.5.1 | BG10353 and BG10352 and BG10351 | -
fumarase | fum + h2o <=> mal-L | cytoplasm | 4.2.1.2 | BG10384 | -
malate dehydrogenase | mal-L + nad <=> h + nadh + oaa | cytoplasm | 1.1.1.299, 1.1.1.37 | BG11386 | -
citrate synthase | accoa + h2o + oaa => cit + coa + h | cytoplasm | 2.3.3.1, 2.3.3.16, 2.3.3.3 | BG10854 or BG10855 | -
aconitase | cit <=> icit | cytoplasm | 4.2.1.3 | BG10478 | -
isocitrate dehydrogenase (NADP) | icit + nadp <=> akg + co2 + nadph | cytoplasm | - | BG10856 | -
2-oxoglutarate decarboxylase | akg + h => co2 + sucsal | cytoplasm | 4.1.1.71 | BG10683 | -
succinyl-CoA synthetase (ADP-forming) | atp + coa + succ <=> adp + pi + succoa | cytoplasm | 6.2.1.5 | BG12680 or BG12681 | -

Genes: BG10353, BG10352, BG10351, BG12680, BG12681, BG10478, BG10854, BG10855, BG10384, BG10856, BG11386, BG10683

Subsystem: Citric Acid Cycle